One subsystem of Model Exported from COBRA Toolbox (hongzhonglu/yeast_GEM_multi_omics_analysis), a genome-scale metabolic model of Saccharomyces cerevisiae S288C: 3 reactions and 1 gene.

1. hydrogen sulfide transport
   hydrogen sulfide (s_0841) → hydrogen sulfide (s_4263)  (cytoplasm)
   Genes: SOA1 [YIL166C]
   Note: Sulfur volatiles curation (PR #296)

2. alkanesulfonate transport
   alkanesulfonate (s_4266) → alkanesulfonate (s_4265)  (cytoplasm)
   Genes: SOA1 [YIL166C]
   Note: Sulfur volatiles curation (PR #296)

3. taurocholate transport
   taurocholate (s_4268) → taurocholate (s_4267)  (cytoplasm)
   Genes: SOA1 [YIL166C]
   Note: Sulfur volatiles curation (PR #296)

Subsystem: Transport[c, e]